Pathway: Citrate cycle (TCA cycle) - Polaromonas sp. Pch-P
KEGG pathway poo00020
Organism: Polaromonas sp. Pch-P (Prokaryotes > Bacteria > Betaproteobacteria > Polaromonas)
The steps and any description are KEGG's general ones. This genome's genes are matched to them by orthology.
Class: Metabolism > Carbohydrate metabolism

The citrate cycle (TCA cycle, Krebs cycle) is an important aerobic pathway for the final steps of the oxidation of carbohydrates and fatty acids. The cycle starts with acetyl-CoA, the activated form of acetate, derived from glycolysis and pyruvate oxidation for carbohydrates and from beta oxidation of fatty acids. The two-carbon acetyl group in acetyl-CoA is transferred to the four-carbon compound of oxaloacetate to form the six-carbon compound of citrate. In a series of reactions two carbons in citrate are oxidized to CO2 and the reaction pathway supplies NADH for use in the oxidative phosphorylation and other metabolic processes. The pathway also supplies important precursor metabolites including 2-oxoglutarate. At the end of the cycle the remaining four-carbon part is transformed back to oxaloacetate. According to the genome sequence data, many organisms seem to lack genes for the full cycle, but contain genes for specific segments.

Citrate cycle, first carbon oxidation, oxaloacetate => 2-oxoglutarate (module M00010, complete in this genome):
Step 1: Oxaloacetate + Acetyl-CoA <=> Citrate. Citrate + CoA <=> Acetyl-CoA + H2O + Oxaloacetate (R00351, EC 2.3.3.1). Catalysed by citrate synthase: F7R28_10170, gltA (F7R28_18255).
Step 2: Citrate <=> Isocitrate. Citrate <=> cis-Aconitate + H2O (R01325, EC 4.2.1.3). Catalysed by aconitate hydratase: acnA (F7R28_18145); aconitate hydratase 2 / 2-methylisocitrate dehydratase: F7R28_18200. Then: Isocitrate <=> cis-Aconitate + H2O (R01900, EC 4.2.1.3). Catalysed by aconitate hydratase: acnA; aconitate hydratase 2 / 2-methylisocitrate dehydratase: F7R28_18200. Alternatively: Citrate <=> Isocitrate (R01324, EC 4.2.1.3). Catalysed by aconitate hydratase: acnA; aconitate hydratase 2 / 2-methylisocitrate dehydratase: F7R28_18200.
Step 3: Isocitrate => 2-Oxoglutarate. Isocitrate + NADP+ <=> Oxalosuccinate + NADPH + H+ (R01899, EC 1.1.1.42). Catalysed by isocitrate dehydrogenase: F7R28_13055. Then: Oxalosuccinate <=> 2-Oxoglutarate + CO2 (R00268, EC 1.1.1.42). Catalysed by isocitrate dehydrogenase: F7R28_13055. Alternatively: Isocitrate + NADP+ <=> 2-Oxoglutarate + CO2 + NADPH + H+ (R00267, EC 1.1.1.42). Catalysed by isocitrate dehydrogenase: F7R28_13055.

Pyruvate oxidation, pyruvate => acetyl-CoA (module M00307, complete in this genome):
Step 1: Pyruvate + Thiamin diphosphate => 2-(alpha-Hydroxyethyl)thiamine diphosphate. Pyruvate + Thiamin diphosphate <=> 2-(alpha-Hydroxyethyl)thiamine diphosphate + CO2 (R00014, EC 1.2.4.1). Catalysed by pyruvate dehydrogenase E1 component: aceE (F7R28_12115), aceE (F7R28_19120).
Step 2: 2-(alpha-Hydroxyethyl)thiamine diphosphate + Enzyme N6-(lipoyl)lysine <=> [Dihydrolipoyllysine-residue acetyltransferase] S-acetyldihydrolipoyllysine + Thiamin diphosphate (R03270, EC 1.2.4.1). Catalysed by pyruvate dehydrogenase E1 component: aceE.
Step 3: [Dihydrolipoyllysine-residue acetyltransferase] S-acetyldihydrolipoyllysine <=> Acetyl-CoA + Enzyme N6-(dihydrolipoyl)lysine. Acetyl-CoA + Enzyme N6-(dihydrolipoyl)lysine <=> CoA + [Dihydrolipoyllysine-residue acetyltransferase] S-acetyldihydrolipoyllysine (R02569, EC 2.3.1.12). Catalysed by pyruvate dehydrogenase E2 component (dihydrolipoyllysine-residue acetyltransferase): aceF (F7R28_12120).
  Alternative to steps 1-3: Pyruvate => Acetyl-CoA. Pyruvate + CoA + NAD+ <=> Acetyl-CoA + CO2 + NADH + H+ (R00209, EC 1.2.1.104). Catalysed by pyruvate dehydrogenase E1 component: aceE; dihydrolipoyl dehydrogenase: lpdA (F7R28_12130), lpdA (F7R28_12460); pyruvate dehydrogenase E2 component (dihydrolipoyllysine-residue acetyltransferase): aceF.
Step 4: Enzyme N6-(dihydrolipoyl)lysine <=> Enzyme N6-(lipoyl)lysine. Enzyme N6-(dihydrolipoyl)lysine + NAD+ <=> Enzyme N6-(lipoyl)lysine + NADH + H+ (R07618, EC 1.8.1.4). Catalysed by dihydrolipoyl dehydrogenase: lpdA.

Citrate cycle (TCA cycle, Krebs cycle) (module M00009, partly present):
Step 1: Acetyl-CoA + Oxaloacetate <=> Citrate. Reaction R00351 (F7R28_10170, gltA), as in step 1 of module M00010.
Step 2: Citrate <=> Isocitrate. Reaction R01325 (acnA, F7R28_18200), as in step 2 of module M00010. Then: Reaction R01900 (acnA, F7R28_18200), as in step 2 of module M00010. Alternatively: Reaction R01324 (acnA, F7R28_18200), as in step 2 of module M00010.
Step 3: Isocitrate => 2-Oxoglutarate. Reaction R01899 (F7R28_13055), as in step 3 of module M00010. Then: Reaction R00268 (F7R28_13055), as in step 3 of module M00010. Alternatively: Reaction R00267 (F7R28_13055), as in step 3 of module M00010.
Step 4: 2-Oxoglutarate + Enzyme N6-(lipoyl)lysine => [Dihydrolipoyllysine-residue succinyltransferase] S-succinyldihydrolipoyllysine. Reaction R00621 then R03316 or R01700. No gene is listed for this step.
Step 5: [Dihydrolipoyllysine-residue succinyltransferase] S-succinyldihydrolipoyllysine <=> Succinyl-CoA + Enzyme N6-(dihydrolipoyl)lysine. Succinyl-CoA + Enzyme N6-(dihydrolipoyl)lysine <=> CoA + [Dihydrolipoyllysine-residue succinyltransferase] S-succinyldihydrolipoyllysine (R02570, EC 2.3.1.61). Catalysed by 2-oxoglutarate dehydrogenase E2 component (dihydrolipoamide succinyltransferase): odhB (F7R28_12455).
Step 6: Enzyme N6-(dihydrolipoyl)lysine <=> Enzyme N6-(lipoyl)lysine. Reaction R07618 (lpdA), as in step 4 of module M00307.
Step 7: Succinyl-CoA <=> Succinate. ATP + Succinate + CoA <=> ADP + Orthophosphate + Succinyl-CoA (R00405, EC 6.2.1.5). Catalysed by succinyl-CoA synthetase alpha subunit: sucD (F7R28_01800); succinyl-CoA synthetase beta subunit: sucC (F7R28_01805).
Step 8: Succinate <=> Fumarate. Quinone + Succinate <=> Hydroquinone + Fumarate (R02164, EC 1.3.5.1). Catalysed by succinate dehydrogenase flavoprotein subunit: F7R28_18240; succinate dehydrogenase iron-sulfur subunit: F7R28_18245; succinate dehydrogenase cytochrome b subunit: sdhC (F7R28_18230); succinate dehydrogenase membrane anchor subunit: sdhD (F7R28_18235).
Step 9: Fumarate <=> (S)-Malate. (S)-Malate <=> Fumarate + H2O (R01082, EC 4.2.1.2). Catalysed by fumarate hydratase, class I: F7R28_10740; fumarate hydratase, class II: fumC (F7R28_10750).
Step 10: (S)-Malate <=> Oxaloacetate. (S)-Malate + NAD+ <=> Oxaloacetate + NADH + H+ (R00342, EC 1.1.1.37). Catalysed by malate dehydrogenase: F7R28_18220.

Further reactions:
  Oxaloacetate => Phosphoenolpyruvate. GTP + Oxaloacetate <=> GDP + Phosphoenolpyruvate + CO2 (R00431, EC 4.1.1.32). Catalysed by phosphoenolpyruvate carboxykinase (GTP): F7R28_03230.
  Oxaloacetate => Phosphoenolpyruvate. ITP + Oxaloacetate <=> IDP + Phosphoenolpyruvate + CO2 (R00726, EC 4.1.1.32). Catalysed by phosphoenolpyruvate carboxykinase (GTP): F7R28_03230.

Compounds on the reference map, across all species:
Pyruvate; Acetyl-CoA; 2-Oxoglutarate; Oxaloacetate; Succinate; Thiamin diphosphate; Phosphoenolpyruvate; Succinyl-CoA; Fumarate; (S)-Malate; Citrate; Isocitrate; cis-Aconitate; 2-(alpha-Hydroxyethyl)thiamine diphosphate; Oxalosuccinate; 3-Carboxy-1-hydroxypropyl-ThPP; Enzyme N6-(lipoyl)lysine; Enzyme N6-(dihydrolipoyl)lysine; [Dihydrolipoyllysine-residue succinyltransferase] S-succinyldihydrolipoyllysine; [Dihydrolipoyllysine-residue acetyltransferase] S-acetyldihydrolipoyllysine

Modules complete in this genome:
  Citrate cycle, first carbon oxidation, oxaloacetate => 2-oxoglutarate (M00010)
  Gluconeogenesis, oxaloacetate => fructose-6P (M00003)
  Pyruvate oxidation, pyruvate => acetyl-CoA (M00307)

Related pathways:
  Glycolysis / Gluconeogenesis; Ascorbate and aldarate metabolism; Fatty acid biosynthesis; Fatty acid degradation; Oxidative phosphorylation; Arginine biosynthesis; Alanine, aspartate and glutamate metabolism; Valine, leucine and isoleucine degradation; Tyrosine metabolism; D-Amino acid metabolism; Glyoxylate and dicarboxylate metabolism
